Path2Models BMID000000140420: Fatty acid degradation
Organism: Hirschia baltica (strain ATCC 49814 / DSM 5838 / IFAM 1418)
31 reactions and 31 genes.
The model assigns no subsystems; reactions are grouped by the KEGG pathway of their KEGG reaction, so a group may be only a fragment of its pathway. Arrows are two-way because the pipeline did not curate directions.

1. Butanoyl-CoA:oxygen 2-oxidoreductase (MNXR54960_i), EC 1.3.3.6, 1.3.8.1, 1.3.8.7, 1.3.99.-, 1.3.99.2, 1.3.99.3
   H(+) + crotonoyl-CoA(4-) + FADH2 <-> H(+) + butanoyl-CoA + FAD  (intracellular)
   Genes: Hbal_2852 or Hbal_2840

2. butanoyl-CoA:acetyl-CoA C-butanoyltransferase (MNXR343_i), EC 2.3.1.155, 2.3.1.16, 2.3.1.9
   CoA + 3-oxohexanoyl-CoA <-> acetyl-CoA(4-) + butanoyl-CoA  (intracellular)
   Genes: Hbal_0930 or Hbal_2198 or Hbal_2835

3. Acetyl-CoA:acetyl-CoA C-acetyltransferase (MNXR341_i), EC 2.3.1.16, 2.3.1.9
   CoA + acetoacetyl-CoA(4-) <-> 2 acetyl-CoA(4-)  (intracellular)
   Genes: Hbal_0930 or Hbal_2198 or Hbal_2835

4. (S)-3-Hydroxybutanoyl-CoA hydro-lyase (MNXR1863_i), EC 4.2.1.-, 4.2.1.116, 4.2.1.17, 4.2.1.55
   H2O + crotonoyl-CoA(4-) <-> (S)-3-hydroxybutanoyl-CoA(4-)  (intracellular)
   Genes: Hbal_0931 or MetaCyc_GHMV_1385_MONOMER or MetaCyc_GHMV_1443_MONOMER or MetaCyc_GHMV_2045_MONOMER or MetaCyc_GHMV_2524_MONOMER or MetaCyc_GHMV_2739_MONOMER or MetaCyc_GHMV_2747_MONOMER or MetaCyc_GHMV_2876_MONOMER or MetaCyc_GHMV_2898_MONOMER or MetaCyc_GHMV_3087_MONOMER

5. (S)-3-Hydroxybutanoyl-CoA:NAD+ oxidoreductase (MNXR2899_i), EC 1.1.1.157, 1.1.1.211, 1.1.1.35
   H(+) + NADH(2-) + acetoacetyl-CoA(4-) <-> (S)-3-hydroxybutanoyl-CoA(4-) + NAD(+)  (intracellular)
   Genes: Hbal_0931 or Hbal_0242

6. (S)-3-Hydroxybutanoyl-CoA 3-epimerase (MNXR6494_i), EC 5.1.2.3
   (R)-3-hydroxybutanoyl-CoA(4-) <-> (S)-3-hydroxybutanoyl-CoA(4-)  (intracellular)
   Genes: Hbal_0931

7. (S)-hydroxyhexanoyl-CoA:NAD+ oxidoreductase (MNXR2901_i), EC 1.1.1.211, 1.1.1.35
   H(+) + NADH(2-) + 3-oxohexanoyl-CoA <-> (S)-3-hydroxyhexanoyl-CoA + NAD(+)  (intracellular)
   Genes: Hbal_0931

8. (S)-Hydroxyhexanoyl-CoA hydro-lyase (MNXR1866_i), EC 4.2.1.-, 4.2.1.17, 4.2.1.74
   H2O + trans-hex-2-enoyl-CoA <-> (S)-3-hydroxyhexanoyl-CoA  (intracellular)
   Genes: Hbal_0931

9. (S)-hydroxyoctanoyl-CoA:NAD+ oxidoreductase (MNXR2902_i), EC 1.1.1.211, 1.1.1.35
   H(+) + NADH(2-) + 3-oxooctanoyl-CoA <-> (S)-3-hydroxyoctanoyl-CoA + NAD(+)  (intracellular)
   Genes: Hbal_0931

10. (S)-Hydroxyoctanoyl-CoA hydro-lyase (MNXR1867_i), EC 4.2.1.17, 4.2.1.74
   H2O + trans-oct-2-enoyl-CoA <-> (S)-3-hydroxyoctanoyl-CoA  (intracellular)
   Genes: Hbal_0931

11. (S)-hydroxydecanoyl-CoA:NAD+ oxidoreductase (MNXR2903_i), EC 1.1.1.211, 1.1.1.35
   H(+) + NADH(2-) + 3-oxodecanoyl-CoA <-> (S)-3-hydroxydecanoyl-CoA + NAD(+)  (intracellular)
   Genes: Hbal_0931

12. (S)-Hydroxydecanoyl-CoA hydro-lyase (MNXR1868_i), EC 4.2.1.17, 4.2.1.74
   H2O + trans-dec-2-enoyl-CoA <-> (S)-3-hydroxydecanoyl-CoA  (intracellular)
   Genes: Hbal_0931 or MetaCyc_GHMV_1385_MONOMER or MetaCyc_GHMV_1443_MONOMER or MetaCyc_GHMV_2045_MONOMER or MetaCyc_GHMV_2524_MONOMER or MetaCyc_GHMV_2739_MONOMER or MetaCyc_GHMV_2747_MONOMER or MetaCyc_GHMV_2876_MONOMER or MetaCyc_GHMV_2898_MONOMER or MetaCyc_GHMV_3087_MONOMER or MetaCyc_GHMV_2882_MONOMER

13. (S)-3-hydroxydodecanoyl-CoA:NAD+ oxidoreductase (MNXR2904_i), EC 1.1.1.211, 1.1.1.35
   H(+) + NADH(2-) + 3-oxolauroyl-CoA <-> (S)-3-hydroxylauroyl-CoA + NAD(+)  (intracellular)
   Genes: Hbal_0931

14. (S)-3-Hydroxydodecanoyl-CoA hydro-lyase (MNXR1869_i), EC 4.2.1.17, 4.2.1.74
   H2O + trans-dodec-2-enoyl-CoA(4-) <-> (S)-3-hydroxylauroyl-CoA  (intracellular)
   Genes: Hbal_0931

15. primary_alcohol:NAD+ oxidoreductase (MNXR5765_i), EC 1.1.1.1, 1.1.1.71
   H(+) + NADH(2-) + aldehyde <-> NAD(+) + a primary alcohol  (intracellular)
   Genes: Hbal_2865

16. (S)-3-Hydroxytetradecanoyl-CoA:NAD+ oxidoreductase (MNXR2905_i), EC 1.1.1.211, 1.1.1.35
   H(+) + NADH(2-) + 3-oxotetradecanoyl-CoA <-> (S)-3-hydroxytetradecanoyl-CoA + NAD(+)  (intracellular)
   Genes: Hbal_0931

17. (S)-3-Hydroxytetradecanoyl-CoA hydro-lyase (MNXR1870_i), EC 4.2.1.17, 4.2.1.74
   H2O + trans-tetradec-2-enoyl-CoA <-> (S)-3-hydroxytetradecanoyl-CoA  (intracellular)
   Genes: Hbal_0931

18. Aldehyde:NAD+ oxidoreductase (MNXR5569_i), EC 1.2.1.3, 1.2.1.5
   H2O + aldehyde + NAD(+) <-> 2 H(+) + NADH(2-) + fatty acid anion  (intracellular)
   Genes: Hbal_2744 or MetaCyc_GHMV_179_MONOMER or MetaCyc_GHMV_2518_MONOMER or MetaCyc_GHMV_2546_MONOMER or MetaCyc_GHMV_2647_MONOMER or MetaCyc_GHMV_2743_MONOMER or MetaCyc_GHMV_2789_MONOMER

19. (S)-3-Hydroxyhexadecanoyl-CoA:NAD+ oxidoreductase (MNXR2906_i), EC 1.1.1.211, 1.1.1.35
   H(+) + NADH(2-) + 3-oxopalmitoyl-CoA(4-) <-> NAD(+) + (S)-3-hydroxypalmitoyl-CoA  (intracellular)
   Genes: Hbal_0931

20. (S)-3-Hydroxyhexadecanoyl-CoA hydro-lyase (MNXR1871_i), EC 4.2.1.17, 4.2.1.74
   H2O + (E)-hexadec-2-enoyl-CoA <-> (S)-3-hydroxypalmitoyl-CoA  (intracellular)
   Genes: Hbal_0931

21. rubredoxin:NAD+ oxidoreductase (MNXR20782_i), EC 1.18.1.1, 1.18.1.3, 1.18.1.4
   H(+) + 2 a reduced rubredoxin + NAD(+) <-> NADH(2-) + 2 an oxidized rubredoxin  (intracellular)
   Genes: Hbal_2822

22. Long-chain-fatty-acid:[acyl-carrier-protein] ligase (AMP-forming) (MNXR59248_i), EC 6.2.1.20
   ATP + oleate + holo-[acyl-carrier protein] <-> diphosphate(3-) + AMP + acyl-[acyl-carrier protein]  (intracellular)
   Genes: Hbal_1669

23. Palmitate:CoA ligase (AMP-forming) (MNXR2003_i), EC 6.2.1.12, 6.2.1.3
   diphosphate(3-) + AMP + palmitoyl-CoA <-> palmitate + CoA + ATP  (intracellular)
   Genes: Hbal_2861 or MetaCyc_GHMV_121_MONOMER or MetaCyc_GHMV_1211_MONOMER

24. cis,cis-3,6-Dodecadienoyl-CoA delta3-cis-delta2-trans-isomerase (MNXR41664_i), EC 5.3.3.8
   trans,cis-Lauro-2,6-dienoyl-CoA <-> cis,cis-3,6-Dodecadienoyl-CoA  (intracellular)
   Genes: Hbal_0931

25. Hexanoyl-CoA:(acceptor) 2,3-oxidoreductase (MNXR54961_i), EC 1.3.3.6, 1.3.8.1, 1.3.8.7, 1.3.8.8, 1.3.99.-, 1.3.99.13, 1.3.99.2, 1.3.99.3
   H(+) + FADH2 + trans-hex-2-enoyl-CoA <-> H(+) + hexanoyl-CoA + FAD  (intracellular)
   Genes: Hbal_2852 or Hbal_2840

26. Octanoyl-CoA:oxygen 2-oxidoreductase (MNXR54962_i), EC 1.3.3.6, 1.3.8.7, 1.3.8.8, 1.3.99.-, 1.3.99.13, 1.3.99.3
   H(+) + octanoyl-CoA(4-) + FAD <-> H(+) + FADH2 + trans-oct-2-enoyl-CoA  (intracellular)
   Genes: Hbal_2840

27. Decanoyl-CoA:(acceptor) 2,3-oxidoreductase (MNXR54963_i), EC 1.3.3.6, 1.3.8.7, 1.3.8.8, 1.3.99.-, 1.3.99.13, 1.3.99.3
   H(+) + FADH2 + trans-dec-2-enoyl-CoA <-> H(+) + decanoyl-CoA + FAD  (intracellular)
   Genes: Hbal_2840

28. Lauroyl-CoA:(acceptor) 2,3-oxidoreductase (MNXR54964_i), EC 1.3.3.6, 1.3.8.7, 1.3.8.8, 1.3.99.-, 1.3.99.13, 1.3.99.3
   H(+) + lauroyl-CoA(4-) + FAD <-> H(+) + FADH2 + trans-dodec-2-enoyl-CoA(4-)  (intracellular)
   Genes: Hbal_2840

29. Glutaryl-CoA:(acceptor) 2,3-oxidoreductase (decarboxylating) (MNXR55598_i), EC 1.3.8.6, 1.3.99.7
   H(+) + CO(2) + crotonoyl-CoA(4-) + FADH2 <-> 2 H(+) + glutaryl-CoA(5-) + FAD  (intracellular)
   Genes: Hbal_2510

30. Tetradecanoyl-CoA:(acceptor) 2,3-oxidoreductase (MNXR54965_i), EC 1.3.3.6, 1.3.8.7, 1.3.8.8, 1.3.8.9, 1.3.99.-, 1.3.99.13, 1.3.99.3
   H(+) + myristoyl-CoA(4-) + FAD <-> H(+) + FADH2 + trans-tetradec-2-enoyl-CoA  (intracellular)
   Genes: Hbal_2840

31. Palmitoyl-CoA:oxygen 2-oxidoreductase (MNXR54966_i), EC 1.3.3.6, 1.3.8.7, 1.3.8.8, 1.3.8.9, 1.3.99.-, 1.3.99.13, 1.3.99.3
   H(+) + palmitoyl-CoA + FAD <-> H(+) + FADH2 + (E)-hexadec-2-enoyl-CoA  (intracellular)
   Genes: Hbal_2840